Organism: Campylobacter jejuni RM1221
Category: Metabolic
Propagated by homology from PW000785

Description:
Fructose metabolism begins with the transport of beta-D-glucose 6-phosphate through a glucose PTS permease. This compound is isomerized by a glucose-6-phosphate isomerase resulting in fructose 6-phosphate. This compound can be phosphorylated by two different enzymes: a pyridoxal phosphatase/fructose 1,6-bisphosphatase or an ATP-driven 6-phosphofructokinase-1, resulting in fructose 1,6-biphosphate. This compound can either react with a fructose bisphosphate aldolase class 1 resulting in D-glyceraldehyde 3-phosphate and dihydroxyacetone phosphate or through a fructose biphosphate aldolase class 2 resulting in D-glyceraldehyde 3-phosphate. This compound can then either react in a reversible triosephosphate isomerase resulting in dihydroxyacetone phosphate or react with a phosphate through an NAD-dependent glyceraldehyde 3-phosphate dehydrogenase resulting in glyceric acid 1,3-biphosphate. This compound is dephosphorylated by a phosphoglycerate kinase resulting in 3-phosphoglyceric acid. This compound, in turn, can either react with a 2,3-bisphosphoglycerate-independent phosphoglycerate mutase or a 2,3-bisphosphoglycerate-independent phosphoglycerate mutase resulting in 2-phospho-D-glyceric acid. This compound interacts with an enolase resulting in a phosphoenolpyruvic acid and water. Phosphoenolpyruvic acid can react either through an AMP-driven phosphoenoylpyruvate synthase or an ADP-driven pyruvate kinase protein complex resulting in pyruvic acid. The pyruvic acid reacts with CoA through an NAD-driven pyruvate dehydrogenase complex resulting in carbon dioxide and an acetyl-CoA which gets incorporated into the TCA cycle pathway.

Pathway: Glycolysis and Pyruvate Dehydrogenase (PW686440)